One subsystem of Oliveira2022 - GSM Model of the Xylella fastidiosa’s_iMS508 (dfasasfa/Xyllela-ecModel-from-GECKO), a genome-scale metabolic model of an organism or community that the file does not name: 4 reactions and 4 genes.

1. Cocaine+H2O=>Ecgoninemethylester+Benzoate, EC 3.1.1.84, 3.1.1.1
   Cocaine + H2O -> Ecgonine methyl ester + Benzoate  (cytoplasm)
   Genes: B9J09_RS06730 or B9J09_RS09485 or B9J09_RS10560

2. L-Phenylalanine+2-Oxoglutarate<=>Phenylpyruvate+L-Glutamate, EC 2.6.1.57, 2.6.1.5, 2.6.1.1, 2.6.1.9
   L-Phenylalanine + 2-Oxoglutarate <-> Phenylpyruvate + L-Glutamate  (cytoplasm)
   Genes: B9J09_RS00150

3. Cocaine+H2O=>Ecgoninemethylester+Benzoate, EC 3.1.1.1
   Cocaine + H2O -> Benzoate + Ecgonine methyl ester  (extracellular)
   Genes: B9J09_RS10560 or B9J09_RS06730

4. Cocaine+H2O=>Ecgoninemethylester+Benzoate, EC 3.1.1.1
   H2O + Cocaine -> Benzoate + Ecgonine methyl ester  (periplasm)
   Genes: B9J09_RS06730 or B9J09_RS10560

Genes: B9J09_RS06730, B9J09_RS09485, B9J09_RS10560, B9J09_RS00150

Subsystem: Tropane, piperidine and pyridine alkaloid biosynthesis